Microbial metabolism in diverse environments - Brucella suis bv. 2 Bs364CITA (part 2 of 2)
KEGG pathway bsuc01120
Organism: Brucella suis bv. 2 Bs364CITA (Prokaryotes > Bacteria > Alphaproteobacteria > Brucella)
Derived from the reference map by orthology, which does not show that the pathway is active here.

Further reactions
- Pyruvate <=> Acetyl-CoA. Pyruvate + CoA + NAD+ <=> Acetyl-CoA + CO2 + NADH + H+ (R00209, EC 1.2.1.104). Catalysed by pyruvate dehydrogenase E1 component subunit alpha: BSSP2_I1149; pyruvate dehydrogenase E1 component subunit beta: BSSP2_I1148; dihydrolipoyl dehydrogenase: lpdA-1 (BSSP2_I1146), lpdA (BSSP2_I1725), BSSP2_II0487; pyruvate dehydrogenase E2 component (dihydrolipoyllysine-residue acetyltransferase): aceF (BSSP2_I1147), BSSP2_II0002.
- Pyruvate + Succinate semialdehyde <=> 2,4-Dihydroxyhept-2-enedioate. Succinate semialdehyde + Pyruvate <=> 2,4-Dihydroxyhept-2-enedioate (R01647, EC 4.1.2.52). Catalysed by 4-hydroxy-2-oxoheptanedioate aldolase: BSSP2_I0854, hpaI (BSSP2_II1355).
- Succinate semialdehyde <=> Succinate. Succinate semialdehyde + NAD+ + H2O <=> Succinate + NADH + H+ (R00713, EC 1.2.1.16). Catalysed by succinate-semialdehyde dehydrogenase / glutarate-semialdehyde dehydrogenase: BSSP2_II0358, BSSP2_II1039, BSSP2_II1091.
- Succinate semialdehyde <=> Succinate. Succinate semialdehyde + NADP+ + H2O <=> Succinate + NADPH + H+ (R00714, EC 1.2.1.16, 1.2.1.79). Catalysed by succinate-semialdehyde dehydrogenase / glutarate-semialdehyde dehydrogenase: BSSP2_II0358, BSSP2_II1039, BSSP2_II1091.
- (S)-3-Hydroxybutanoyl-CoA <=> Acetoacetyl-CoA. (S)-3-Hydroxybutanoyl-CoA + NADP+ <=> Acetoacetyl-CoA + NADPH + H+ (R01976, EC 1.1.1.157). Catalysed by 3-hydroxybutyryl-CoA dehydrogenase: hbd, BSSP2_II0189, BSSP2_II1050.
- Adipyl-CoA <=> 5-Carboxy-2-pentenoyl-CoA. Adipyl-CoA + FAD <=> 5-Carboxy-2-pentenoyl-CoA + FADH2 (R06943, EC 1.3.99.-). Catalysed by acyl-CoA dehydrogenase: BSSP2_II0186, BSSP2_II1052.
- L-Glutamate <=> L-Glutamine. 2 L-Glutamate + NADP+ <=> L-Glutamine + 2-Oxoglutarate + NADPH + H+ (R00114, EC 1.4.1.13). Catalysed by glutamate synthase (NADPH) large chain: BSSP2_II0021; glutamate synthase (NADPH) small chain: BSSP2_II0022.
- L-Glutamate <=> 2-Oxoglutarate. L-Glutamate + NAD+ + H2O <=> 2-Oxoglutarate + Ammonia + NADH + H+ (R00243, EC 1.4.1.2). Catalysed by glutamate dehydrogenase: BSSP2_II1261.
- 2-Oxoglutarate <=> Succinyl-CoA. 2-Oxoglutarate + CoA + NAD+ <=> Succinyl-CoA + CO2 + NADH + H+ (R08549, EC 1.2.1.105). Catalysed by 2-oxoglutarate dehydrogenase E1 component: sucA (BSSP2_I1730); dihydrolipoyl dehydrogenase: lpdA-1, lpdA, BSSP2_II0487; 2-oxoglutarate dehydrogenase E2 component (dihydrolipoamide succinyltransferase): sucB (BSSP2_I1729).
- L-Glutamate <=> 4-Aminobutanoate. L-Glutamate <=> 4-Aminobutanoate + CO2 (R00261, EC 4.1.1.15). Catalysed by glutamate decarboxylase: BSSP2_II0302.
- 4-Aminobutanoate <=> Succinate semialdehyde. 4-Aminobutanoate + Pyruvate <=> Succinate semialdehyde + L-Alanine (R10178, EC 2.6.1.96). Catalysed by 4-aminobutyrate---pyruvate transaminase: BSSP2_I0189.
- L-Glutamate <=> L-Glutamyl-tRNA(Glu). tRNA(Glu) + L-Glutamate + ATP <=> L-Glutamyl-tRNA(Glu) + Diphosphate + AMP (R05578, EC 6.1.1.17). Catalysed by glutamyl-tRNA synthetase: gltX (BSSP2_I1030), gltX-2 (BSSP2_I1166).
- (S)-4-Amino-5-oxopentanoate <=> 5-Aminolevulinate. 5-Aminolevulinate <=> (S)-4-Amino-5-oxopentanoate (R02272, EC 5.4.3.8). Catalysed by glutamate-1-semialdehyde 2,1-aminomutase: hemL (BSSP2_II0395), BSSP2_II1075.
- 5-Aminolevulinate <=> Porphobilinogen. 2 5-Aminolevulinate <=> Porphobilinogen + 2 H2O (R00036, EC 4.2.1.24). Catalysed by porphobilinogen synthase: BSSP2_I0766.
- Porphobilinogen <=> Hydroxymethylbilane. 4 Porphobilinogen + H2O <=> Hydroxymethylbilane + 4 Ammonia (R00084, EC 2.5.1.61). Catalysed by hydroxymethylbilane synthase: hemC (BSSP2_I1692).
- Hydroxymethylbilane <=> Uroporphyrinogen III. Hydroxymethylbilane <=> Uroporphyrinogen III + H2O (R03165, EC 4.2.1.75). Catalysed by uroporphyrinogen-III synthase: BSSP2_I1691.
- Uroporphyrinogen III <=> Precorrin 2. 2 S-Adenosyl-L-methionine + Uroporphyrinogen III <=> 2 S-Adenosyl-L-homocysteine + Precorrin 2 (R03194, EC 2.1.1.107). Catalysed by uroporphyrin-III C-methyltransferase / precorrin-2 dehydrogenase / sirohydrochlorin ferrochelatase: cysG (BSSP2_I0178); uroporphyrin-III C-methyltransferase: BSSP2_I1323.
- Precorrin 2 <=> Sirohydrochlorin. Precorrin 2 + NAD+ <=> Sirohydrochlorin + NADH + H+ (R03947, EC 1.3.1.76). Catalysed by uroporphyrin-III C-methyltransferase / precorrin-2 dehydrogenase / sirohydrochlorin ferrochelatase: cysG.
- Isocitrate <=> Glyoxylate. Isocitrate <=> Succinate + Glyoxylate (R00479, EC 4.1.3.1). Catalysed by isocitrate/methylisocitrate lyase: aceA (BSSP2_I1635).
- 3-Phospho-D-glycerate <=> 3-Phosphonooxypyruvate. 3-Phospho-D-glycerate + NAD+ <=> 3-Phosphonooxypyruvate + NADH + H+ (R01513, EC 1.1.1.95). Catalysed by D-3-phosphoglycerate dehydrogenase / 2-oxoglutarate reductase: BSSP2_II0416, BSSP2_II1132.
- Glycerone phosphate <=> Methylglyoxal. Glycerone phosphate <=> Methylglyoxal + Orthophosphate (R01016, EC 4.2.3.3). Catalysed by methylglyoxal synthase: mgsA (BSSP2_II1010).
- D-Fructose 6-phosphate <=> D-Erythrose 4-phosphate. D-Fructose 6-phosphate + Orthophosphate <=> Acetyl phosphate + D-Erythrose 4-phosphate + H2O (R00761, EC 4.1.2.22). Catalysed by xylulose-5-phosphate/fructose-6-phosphate phosphoketolase: BSSP2_II0344.
- D-Ribose 5-phosphate <=> 5-Phospho-alpha-D-ribose 1-diphosphate. ATP + D-Ribose 5-phosphate <=> AMP + 5-Phospho-alpha-D-ribose 1-diphosphate (R01049, EC 2.7.6.1). Catalysed by ribose-phosphate pyrophosphokinase: BSSP2_I1554.
- D-Lysine <=> 6-Amino-2-oxohexanoate. D-Lysine + 2-Oxo acid <=> 6-Amino-2-oxohexanoate + D-Amino acid (R02851, EC 2.6.1.21). Catalysed by D-alanine transaminase: BSSP2_II0890.
- L-Serine <=> O-Acetyl-L-serine. L-Serine + Acetyl-CoA <=> O-Acetyl-L-serine + CoA (R00586, EC 2.3.1.30). Catalysed by serine O-acetyltransferase: BSSP2_I1284.
- Hydrogen sulfide + O-Acetyl-L-serine <=> Acetate + L-Cysteine. O-Acetyl-L-serine + Hydrogen sulfide <=> L-Cysteine + Acetate (R00897, EC 2.5.1.47). Catalysed by cysteine synthase: BSSP2_I1071, BSSP2_I1773.
- L-Serine <=> 5,10-Methylenetetrahydromethanopterin. L-Serine + 5,6,7,8-Tetrahydromethanopterin <=> 5,10-Methylenetetrahydromethanopterin + Glycine + H2O (R09099, EC 2.1.2.1). Catalysed by glycine hydroxymethyltransferase: glyA.
- 2-Phospho-D-glycerate <=> 3-Phospho-D-glycerate (R01518, EC 5.4.2.11). Catalysed by 2,3-bisphosphoglycerate-dependent phosphoglycerate mutase: BSSP2_II1014.
- alpha-D-Glucose 6-phosphate <=> beta-D-Fructose 6-phosphate (R02740, EC 5.3.1.9). Catalysed by glucose-6-phosphate isomerase: BSSP2_I0303.
- 3-Fumarylpyruvate <=> Fumarate + Pyruvate. 3-Fumarylpyruvate + H2O <=> Fumarate + Pyruvate (R01085, EC 3.7.1.20). Catalysed by fumarylpyruvate hydrolase: BSSP2_I0057.
- 4-Hydroxybenzoate <=> Phenol. 4-Hydroxybenzoate <=> Phenol + CO2 (R01238, EC 4.1.1.61). Catalysed by flavin prenyltransferase: BSSP2_II0262.
- 2,3-Dihydroxytoluene <=> 2-Hydroxy-6-keto-2,4-heptadienoate. 2,3-Dihydroxytoluene + Oxygen <=> 2-Hydroxy-6-keto-2,4-heptadienoate (R04089, EC 1.13.11.2). Catalysed by catechol 2,3-dioxygenase: BSSP2_I0856.
- S-(Hydroxymethyl)glutathione <=> S-Formylglutathione. S-(Hydroxymethyl)glutathione + NAD+ <=> S-Formylglutathione + NADH + H+ (R06983, EC 1.1.1.284). Catalysed by S-(hydroxymethyl)glutathione dehydrogenase / alcohol dehydrogenase: BSSP2_I0128.
- S-Formylglutathione <=> Formate. S-Formylglutathione + H2O <=> Formate + Glutathione (R00527, EC 3.1.2.12). Catalysed by S-formylglutathione hydrolase: BSSP2_I0125.
- 2-Dehydro-3-deoxy-D-gluconate <=> (4S)-4,6-Dihydroxy-2,5-dioxohexanoate. 2-Dehydro-3-deoxy-D-gluconate + NAD+ <=> (4S)-4,6-Dihydroxy-2,5-dioxohexanoate + NADH + H+ (R01542, EC 1.1.1.127). Catalysed by 2-dehydro-3-deoxy-D-gluconate 5-dehydrogenase: BSSP2_II0938.
- L-Aspartate 4-semialdehyde <=> (2S,4S)-4-Hydroxy-2,3,4,5-tetrahydrodipicolinate. L-Aspartate 4-semialdehyde + Pyruvate <=> (2S,4S)-4-Hydroxy-2,3,4,5-tetrahydrodipicolinate + H2O (R10147, EC 4.3.3.7). Catalysed by 4-hydroxy-tetrahydrodipicolinate synthase: dapA (BSSP2_I0656), BSSP2_II0365.
- 2-Oxohept-3-enedioate <=> 2,4-Dihydroxyhept-2-enedioate. 2-Oxohept-3-enedioate + H2O <=> 2,4-Dihydroxyhept-2-enedioate (R04132, EC 4.2.1.-). Catalysed by 2-oxo-hept-3-ene-1,7-dioate hydratase: BSSP2_II1357.
- 3-Hydroxypimeloyl-CoA <=> 3-Oxopimeloyl-CoA. 3-Hydroxypimeloyl-CoA + NAD+ <=> 3-Oxopimeloyl-CoA + NADH + H+ (R05305, EC 1.1.1.35). Catalysed by 3-hydroxyacyl-CoA dehydrogenase / enoyl-CoA hydratase / 3-hydroxybutyryl-CoA epimerase: BSSP2_II0745.
- Xanthine <=> Urate. Xanthine + NAD+ + H2O <=> Urate + NADH + H+ (R02103, EC 1.17.1.4). Catalysed by xanthine dehydrogenase small subunit: BSSP2_I0369; xanthine dehydrogenase large subunit: xdhB (BSSP2_I0371).
- 5-Hydroxyisourate <=> 5-Hydroxy-2-oxo-4-ureido-2,5-dihydro-1H-imidazole-5-carboxylate. 5-Hydroxyisourate + H2O <=> 5-Hydroxy-2-oxo-4-ureido-2,5-dihydro-1H-imidazole-5-carboxylate (R06601, EC 3.5.2.17). Catalysed by 5-hydroxyisourate hydrolase: pucM (BSSP2_I0522).
- (S)-Allantoin <=> Allantoate. (S)-Allantoin + H2O <=> Allantoate (R02425, EC 3.5.2.5). Catalysed by allantoinase: BSSP2_I0367.
- Urea <=> HCO3- + Ammonia. Urea + 2 H2O <=> HCO3- + 2 Ammonia (R13420, EC 3.5.1.5). Catalysed by urease subunit alpha: ureC (BSSP2_I0289), ureC (BSSP2_I1379); urease subunit beta: BSSP2_I0288, BSSP2_I1378; urease subunit gamma: ureA (BSSP2_I0286), BSSP2_I1377.
- Ammonia <=> L-Glutamine. ATP + L-Glutamate + Ammonia <=> ADP + Orthophosphate + L-Glutamine (R00253, EC 6.3.1.2). Catalysed by glutamine synthetase: glnA (BSSP2_I1018), BSSP2_II0684, BSSP2_II0717.
- (S)-Ureidoglycine <=> (S)-Ureidoglycolate. (S)-Ureidoglycine + H2O <=> (S)-Ureidoglycolate + Ammonia (R05554, EC 3.5.3.26). Catalysed by (S)-ureidoglycine aminohydrolase: BSSP2_I0366.
- Acrylic acid <=> Acrylamide. Acrylic acid + Ammonia <=> Acrylamide + H2O (R05551, EC 3.5.1.4). Catalysed by amidase: BSSP2_II0065, BSSP2_II1067.
- 3'-Phosphoadenylyl sulfate <=> Adenylyl sulfate. 3'-Phosphoadenylyl sulfate + H2O <=> Adenylyl sulfate + Orthophosphate (R00508, EC 3.1.3.7). Catalysed by 3'(2'), 5'-bisphosphate nucleotidase: cysQ (BSSP2_I0192).
- O-Succinyl-L-homoserine + Hydrogen sulfide <=> L-Homocysteine + Succinate (R01288, EC 2.5.1.-). Catalysed by O-succinylhomoserine sulfhydrylase: BSSP2_I0323.
- Thiosulfate <=> Sulfite. Thiosulfate + Cyanide ion <=> Sulfite + Thiocyanate (R01931, EC 2.8.1.1). Catalysed by thiosulfate/3-mercaptopyruvate sulfurtransferase: BSSP2_I1073.
- D-Glucose 1-phosphate <=> UDP-glucose. UTP + D-Glucose 1-phosphate <=> Diphosphate + UDP-glucose (R00289, EC 2.7.7.9). Catalysed by UTP--glucose-1-phosphate uridylyltransferase: BSSP2_II0039.
- UDP-glucose <=> UDP-glucuronate. UDP-glucose + H2O + 2 NAD+ <=> UDP-glucuronate + 2 NADH + 2 H+ (R00286, EC 1.1.1.22). Catalysed by UDPglucose 6-dehydrogenase: BSSP2_II0504.
- O-Phospho-L-serine <=> L-Serine. O-Phospho-L-serine + H2O <=> L-Serine + Orthophosphate (R00582, EC 3.1.3.3). Catalysed by phosphoserine phosphatase: serB (BSSP2_I1412).
- Ethanol <=> Acetaldehyde. Ethanol + NAD+ <=> Acetaldehyde + NADH + H+ (R00754, EC 1.1.1.1). Catalysed by alcohol dehydrogenase: BSSP2_I0860, BSSP2_II0686; S-(hydroxymethyl)glutathione dehydrogenase / alcohol dehydrogenase: BSSP2_I0128; alcohol dehydrogenase, propanol-preferring: BSSP2_I0200, BSSP2_I1079.
- D-Fructose 1-phosphate <=> Glycerone phosphate. D-Fructose 1-phosphate <=> Glycerone phosphate + D-Glyceraldehyde (R02568, EC 4.1.2.13). Catalysed by fructose-bisphosphate aldolase, class II: fba.
- alpha-D-Glucose <=> beta-D-Glucose (R01602, EC 5.1.3.3). Catalysed by aldose 1-epimerase: BSSP2_I0866.
- beta-D-Glucose <=> beta-D-Glucose 6-phosphate. ATP + beta-D-Glucose <=> ADP + beta-D-Glucose 6-phosphate (R01600, EC 2.7.1.2). Catalysed by glucokinase: glk (BSSP2_II1011).
- alpha-D-Glucose <=> alpha-D-Glucose 6-phosphate. ATP + alpha-D-Glucose <=> ADP + alpha-D-Glucose 6-phosphate (R01786, EC 2.7.1.2). Catalysed by glucokinase: glk.
- D-Glucose 1-phosphate <=> alpha-D-Glucose 6-phosphate (R00959, EC 5.4.2.2). Catalysed by phosphoglucomutase: pgm (BSSP2_I0053).
- Butanoyl-CoA <=> Crotonoyl-CoA. Butanoyl-CoA + FAD <=> FADH2 + Crotonoyl-CoA (R01175, EC 1.3.8.1). Catalysed by butyryl-CoA dehydrogenase: BSSP2_II0410.
- myo-Inositol <=> 2,4,6/3,5-Pentahydroxycyclohexanone. myo-Inositol + NAD+ <=> 2,4,6/3,5-Pentahydroxycyclohexanone + NADH + H+ (R01183, EC 1.1.1.18). Catalysed by myo-inositol 2-dehydrogenase / D-chiro-inositol 1-dehydrogenase: BSSP2_II0661.
- 2,4,6/3,5-Pentahydroxycyclohexanone <=> 3D-3,5/4-Trihydroxycyclohexane-1,2-dione. 2,4,6/3,5-Pentahydroxycyclohexanone <=> 3D-3,5/4-Trihydroxycyclohexane-1,2-dione + H2O (R02782, EC 4.2.1.44). Catalysed by inosose dehydratase: BSSP2_II0669.
- 3D-3,5/4-Trihydroxycyclohexane-1,2-dione <=> 5-Deoxy-D-glucuronate. 3D-3,5/4-Trihydroxycyclohexane-1,2-dione + H2O <=> 5-Deoxy-D-glucuronate (R08603, EC 3.7.1.22). Catalysed by 3D-(3,5/4)-trihydroxycyclohexane-1,2-dione acylhydrolase (decyclizing): BSSP2_II0667.
- 5-Deoxy-D-glucuronate <=> 2-Deoxy-5-keto-D-gluconic acid (R08503, EC 5.3.1.30). Catalysed by 5-deoxy-glucuronate isomerase: BSSP2_II0670.
- 2-Deoxy-5-keto-D-gluconic acid <=> 2-Deoxy-5-keto-D-gluconic acid 6-phosphate. 2-Deoxy-5-keto-D-gluconic acid + ATP <=> 2-Deoxy-5-keto-D-gluconic acid 6-phosphate + ADP (R05661, EC 2.7.1.92). Catalysed by 5-dehydro-2-deoxygluconokinase: BSSP2_II0665.
- D-Glucuronate <=> D-Fructuronate (R01482, EC 5.3.1.12). Catalysed by glucuronate isomerase: BSSP2_II0767.
- Pyridoxamine <=> Pyridoxal. Pyridoxamine + H2O + Oxygen <=> Pyridoxal + Ammonia + Hydrogen peroxide (R01710, EC 1.4.3.5). Catalysed by pyridoxamine 5'-phosphate oxidase: BSSP2_I0431.
- Pyridoxine <=> Pyridoxal. Pyridoxine + Oxygen <=> Pyridoxal + Hydrogen peroxide (R01711, EC 1.4.3.5). Catalysed by pyridoxamine 5'-phosphate oxidase: BSSP2_I0431.
- L-Homoserine <=> O-Phospho-L-homoserine. ATP + L-Homoserine <=> ADP + O-Phospho-L-homoserine (R01771, EC 2.7.1.39). Catalysed by homoserine kinase type II: thrB (BSSP2_I0489).
- O-Phospho-L-homoserine <=> L-Threonine. O-Phospho-L-homoserine + H2O <=> L-Threonine + Orthophosphate (R01466, EC 4.2.3.1). Catalysed by threonine synthase: thrC (BSSP2_I0497).
- L-Threonine <=> Glycine. L-Threonine <=> Glycine + Acetaldehyde (R00751, EC 4.1.2.48). Catalysed by threonine aldolase: BSSP2_II0020.
- L-Homoserine <=> L-Aspartate 4-semialdehyde. L-Homoserine + NAD+ <=> L-Aspartate 4-semialdehyde + NADH + H+ (R01773, EC 1.1.1.3). Catalysed by homoserine dehydrogenase: BSSP2_I1298.
- L-Homoserine <=> L-Aspartate 4-semialdehyde. L-Homoserine + NADP+ <=> L-Aspartate 4-semialdehyde + NADPH + H+ (R01775, EC 1.1.1.3). Catalysed by homoserine dehydrogenase: BSSP2_I1298.
- L-Homoserine <=> O-Succinyl-L-homoserine. Succinyl-CoA + L-Homoserine <=> CoA + O-Succinyl-L-homoserine (R01777, EC 2.3.1.46). Catalysed by homoserine O-succinyltransferase/O-acetyltransferase: metA (BSSP2_II0450).
- D-Mannonate <=> D-Fructuronate. D-Mannonate + NAD+ <=> D-Fructuronate + NADH + H+ (R02454, EC 1.1.1.57). Catalysed by fructuronate reductase: BSSP2_II0765.
- N-Succinyl-LL-2,6-diaminoheptanedioate <=> LL-2,6-Diaminoheptanedioate. N-Succinyl-LL-2,6-diaminoheptanedioate + H2O <=> Succinate + LL-2,6-Diaminoheptanedioate (R02734, EC 3.5.1.18). Catalysed by succinyl-diaminopimelate desuccinylase: dapE (BSSP2_II0994).
- LL-2,6-Diaminoheptanedioate <=> meso-2,6-Diaminoheptanedioate (R02735, EC 5.1.1.7). Catalysed by diaminopimelate epimerase: dapF (BSSP2_I1738).
- meso-2,6-Diaminoheptanedioate <=> L-Lysine. meso-2,6-Diaminoheptanedioate <=> L-Lysine + CO2 (R00451, EC 4.1.1.20). Catalysed by diaminopimelate decarboxylase: BSSP2_I1789.
- 4-Hydroxy-3-methoxy-benzaldehyde <=> Vanillate. 4-Hydroxy-3-methoxy-benzaldehyde + NAD+ + H2O <=> Vanillate + NADH + H+ (R05699, EC 1.2.1.67). Catalysed by vanillin dehydrogenase: BSSP2_I0387.
- L-Fuculose 1-phosphate <=> (S)-Lactaldehyde + Glycerone phosphate. L-Fuculose 1-phosphate <=> Glycerone phosphate + (S)-Lactaldehyde (R02262, EC 4.1.2.17). Catalysed by L-fuculose-phosphate aldolase: BSSP2_II1078.
- 3-Hydroxy-3-(4-methylpent-3-en-1-yl)glutaryl-CoA <=> 7-Methyl-3-oxo-6-octenoyl-CoA. 3-Hydroxy-3-(4-methylpent-3-en-1-yl)glutaryl-CoA <=> 7-Methyl-3-oxo-6-octenoyl-CoA + Acetate (R08090, EC 4.1.3.4). Catalysed by hydroxymethylglutaryl-CoA lyase: BSSP2_I0009.
- (2E)-5-Methylhexa-2,4-dienoyl-CoA <=> 3-Hydroxy-5-methylhex-4-enoyl-CoA. (2E)-5-Methylhexa-2,4-dienoyl-CoA + H2O <=> 3-Hydroxy-5-methylhex-4-enoyl-CoA (R08093, EC 4.2.1.17). Catalysed by enoyl-CoA hydratase: BSSP2_I1989, BSSP2_II0188, BSSP2_II1051; 3-hydroxyacyl-CoA dehydrogenase / enoyl-CoA hydratase / 3-hydroxybutyryl-CoA epimerase: BSSP2_II0745.
- 3-Hydroxy-5-methylhex-4-enoyl-CoA <=> 5-Methyl-3-oxo-4-hexenoyl-CoA. 3-Hydroxy-5-methylhex-4-enoyl-CoA + NAD+ <=> 5-Methyl-3-oxo-4-hexenoyl-CoA + NADH + H+ (R08094, EC 1.1.1.35). Catalysed by 3-hydroxyacyl-CoA dehydrogenase / enoyl-CoA hydratase / 3-hydroxybutyryl-CoA epimerase: BSSP2_II0745.
- O-Phospho-L-serine <=> 3-Phosphonooxypyruvate. O-Phospho-L-serine + 2-Oxoglutarate <=> 3-Phosphonooxypyruvate + L-Glutamate (R04173, EC 2.6.1.52). Catalysed by phosphoserine aminotransferase: BSSP2_II1134.
- 2,3,4,5-Tetrahydrodipicolinate <=> (2S,4S)-4-Hydroxy-2,3,4,5-tetrahydrodipicolinate. 2,3,4,5-Tetrahydrodipicolinate + NAD+ + H2O <=> (2S,4S)-4-Hydroxy-2,3,4,5-tetrahydrodipicolinate + NADH + H+ (R04198, EC 1.17.1.8). Catalysed by 4-hydroxy-tetrahydrodipicolinate reductase: dapB (BSSP2_II1013).
- 2,3,4,5-Tetrahydrodipicolinate <=> (2S,4S)-4-Hydroxy-2,3,4,5-tetrahydrodipicolinate. 2,3,4,5-Tetrahydrodipicolinate + NADP+ + H2O <=> (2S,4S)-4-Hydroxy-2,3,4,5-tetrahydrodipicolinate + NADPH + H+ (R04199, EC 1.17.1.8). Catalysed by 4-hydroxy-tetrahydrodipicolinate reductase: dapB.
- 2,3,4,5-Tetrahydrodipicolinate <=> N-Succinyl-2-L-amino-6-oxoheptanedioate. Succinyl-CoA + 2,3,4,5-Tetrahydrodipicolinate + H2O <=> CoA + N-Succinyl-2-L-amino-6-oxoheptanedioate (R04365, EC 2.3.1.117). Catalysed by 2,3,4,5-tetrahydropyridine-2,6-dicarboxylate N-succinyltransferase: dapD (BSSP2_II0992).
- N-Succinyl-LL-2,6-diaminoheptanedioate <=> N-Succinyl-2-L-amino-6-oxoheptanedioate. N-Succinyl-LL-2,6-diaminoheptanedioate + 2-Oxoglutarate <=> N-Succinyl-2-L-amino-6-oxoheptanedioate + L-Glutamate (R04475, EC 2.6.1.17). Catalysed by acetylornithine/N-succinyldiaminopimelate aminotransferase: argD (BSSP2_I0319).
- 3-Sulfocatechol <=> 2-Hydroxymuconate. 3-Sulfocatechol + Oxygen + H2O <=> 2-Hydroxymuconate + Sulfite (R07795, EC 1.13.11.2). Catalysed by catechol 2,3-dioxygenase: BSSP2_I0856.
- Chloroacetaldehyde <=> Chloroacetic acid. Chloroacetaldehyde + NAD+ + H2O <=> Chloroacetic acid + NADH + H+ (R05286, EC 1.2.1.3). Catalysed by aldehyde dehydrogenase (NAD+): BSSP2_II0623, BSSP2_II0978.
- Chloroacetic acid <=> Glycolate. Chloroacetic acid + H2O <=> Glycolate + Hydrochloric acid (R05287, EC 3.8.1.2). Catalysed by 2-haloacid dehalogenase: BSSP2_I0504, dehII (BSSP2_I0574).
- trans-3-Chloro-2-propene-1-ol <=> trans-3-Chloroallyl aldehyde. trans-3-Chloro-2-propene-1-ol + NAD+ <=> trans-3-Chloroallyl aldehyde + NADH + H+ (R05233, EC 1.1.1.1). Catalysed by alcohol dehydrogenase: BSSP2_I0860, BSSP2_II0686; S-(hydroxymethyl)glutathione dehydrogenase / alcohol dehydrogenase: BSSP2_I0128; alcohol dehydrogenase, propanol-preferring: BSSP2_I0200, BSSP2_I1079.
- trans-3-Chloroallyl aldehyde <=> trans-3-Chloroacrylic acid. trans-3-Chloroallyl aldehyde + H2O <=> trans-3-Chloroacrylic acid + 2 H+ (R05237, EC 1.2.1.3). Catalysed by aldehyde dehydrogenase (NAD+): BSSP2_II0623, BSSP2_II0978.
- cis-3-Chloro-2-propene-1-ol <=> cis-3-Chloroallyl aldehyde. cis-3-Chloro-2-propene-1-ol + NAD+ <=> cis-3-Chloroallyl aldehyde + NADH + H+ (R05234, EC 1.1.1.1). Catalysed by alcohol dehydrogenase: BSSP2_I0860, BSSP2_II0686; S-(hydroxymethyl)glutathione dehydrogenase / alcohol dehydrogenase: BSSP2_I0128; alcohol dehydrogenase, propanol-preferring: BSSP2_I0200, BSSP2_I1079.
- cis-3-Chloroallyl aldehyde <=> cis-3-Chloroacrylic acid. cis-3-Chloroallyl aldehyde + H2O <=> cis-3-Chloroacrylic acid + 2 H+ (R05238, EC 1.2.1.3). Catalysed by aldehyde dehydrogenase (NAD+): BSSP2_II0623, BSSP2_II0978.
- 3-Vinylcatechol <=> 2-Hydroxy-6-oxoocta-2,4,7-trienoate. 3-Vinylcatechol + Oxygen <=> 2-Hydroxy-6-oxoocta-2,4,7-trienoate (R05404, EC 1.13.11.2). Catalysed by catechol 2,3-dioxygenase: BSSP2_I0856.
- Phenylpropanoate <=> cis-3-(Carboxy-ethyl)-3,5-cyclo-hexadiene-1,2-diol. Phenylpropanoate + Oxygen + NADH + H+ <=> cis-3-(Carboxy-ethyl)-3,5-cyclo-hexadiene-1,2-diol + NAD+ (R06782, EC 1.14.12.19). Catalysed by 3-phenylpropionate/trans-cinnamate dioxygenase ferredoxin reductase component: BSSP2_II0681.
- 4-Chlorocatechol <=> 5-Chloro-2-hydroxymuconic semialdehyde. 4-Chlorocatechol + Oxygen <=> 5-Chloro-2-hydroxymuconic semialdehyde (R05406, EC 1.13.11.2). Catalysed by catechol 2,3-dioxygenase: BSSP2_I0856.
- Lactoyl-CoA <=> (S)-Lactate. Lactoyl-CoA + Acetate <=> (S)-Lactate + Acetyl-CoA (R05508, EC 2.8.3.1). Catalysed by propionate CoA-transferase: BSSP2_I1852.
- D-Mannonate <=> 2-Dehydro-3-deoxy-D-gluconate. D-Mannonate <=> 2-Dehydro-3-deoxy-D-gluconate + H2O (R05606, EC 4.2.1.8). Catalysed by mannonate dehydratase: BSSP2_II0769.
- 1-Hydroxymethylnaphthalene <=> 1-Naphthaldehyde. 1-Hydroxymethylnaphthalene + NAD+ <=> 1-Naphthaldehyde + NADH + H+ (R06917, EC 1.1.1.1). Catalysed by alcohol dehydrogenase: BSSP2_I0860, BSSP2_II0686; S-(hydroxymethyl)glutathione dehydrogenase / alcohol dehydrogenase: BSSP2_I0128; alcohol dehydrogenase, propanol-preferring: BSSP2_I0200, BSSP2_I1079.
- (2-Naphthyl)methanol <=> 2-Naphthaldehyde. (2-Naphthyl)methanol + NAD+ <=> 2-Naphthaldehyde + NADH + H+ (R06927, EC 1.1.1.1). Catalysed by alcohol dehydrogenase: BSSP2_I0860, BSSP2_II0686; S-(hydroxymethyl)glutathione dehydrogenase / alcohol dehydrogenase: BSSP2_I0128; alcohol dehydrogenase, propanol-preferring: BSSP2_I0200, BSSP2_I1079.
- 2-Phenylacetamide <=> Phenylacetic acid. 2-Phenylacetamide + H2O <=> Phenylacetic acid + Ammonia (R02540, EC 3.5.1.4). Catalysed by amidase: BSSP2_II0065, BSSP2_II1067.
- Benzamide <=> Benzoate. Benzamide + H2O <=> Benzoate + Ammonia (R05590, EC 3.5.1.4). Catalysed by amidase: BSSP2_II0065, BSSP2_II1067.
- Trinitrotoluene <=> 4-Hydroxylamino-2,6-dinitrotoluene. Trinitrotoluene + 2 NADPH + 2 H+ <=> 4-Hydroxylamino-2,6-dinitrotoluene + 2 NADP+ + H2O (R08014, EC 1.-.-.-). Catalysed by N-ethylmaleimide reductase: BSSP2_II0857.
- Trinitrotoluene <=> 4-Hydroxylamino-2,6-dinitrotoluene. Trinitrotoluene + 2 NADH + 2 H+ <=> 4-Hydroxylamino-2,6-dinitrotoluene + 2 NAD+ + H2O (R08017, EC 1.-.-.-). Catalysed by N-ethylmaleimide reductase: BSSP2_II0857.
- Trinitrotoluene <=> 2-Hydroxylamino-4,6-dinitrotoluene. Trinitrotoluene + 2 NADH + 2 H+ <=> 2-Hydroxylamino-4,6-dinitrotoluene + 2 NAD+ + H2O (R08042, EC 1.-.-.-). Catalysed by N-ethylmaleimide reductase: BSSP2_II0857.
- L-Fuconate <=> 2-Dehydro-3-deoxy-L-fuconate. L-Fuconate <=> 2-Dehydro-3-deoxy-L-fuconate + H2O (R03688, EC 4.2.1.68). Catalysed by L-fuconate dehydratase: BSSP2_I0239.
- 2-Dehydro-3-deoxy-L-fuconate <=> 2,4-Diketo-3-deoxy-L-fuconate. 2-Dehydro-3-deoxy-L-fuconate + NAD+ <=> 2,4-Diketo-3-deoxy-L-fuconate + NADH + H+ (R10690, EC 1.1.1.434). Catalysed by 2-dehydro-3-deoxy-L-fuconate 4-dehydrogenase: BSSP2_I0237.
- 1D-chiro-Inositol <=> 1-Keto-D-chiro-inositol. 1D-chiro-Inositol + NAD+ <=> 1-Keto-D-chiro-inositol + NADH + H+ (R09951, EC 1.1.1.369). Catalysed by myo-inositol 2-dehydrogenase / D-chiro-inositol 1-dehydrogenase: BSSP2_II0661.

Other genes on the map
- BSSP2_I1361: RbsD/FucU transport protein family [K02431; EC 5.1.3.29]
- BSSP2_I1041: Ferredoxin, 2Fe-2S [K04755]

Modules complete in this genome
- Pentose phosphate pathway (Pentose phosphate cycle) (M00004)
- Pentose phosphate pathway, oxidative phase, glucose-6P => ribulose-5P (M00006)
- Pentose phosphate pathway, non-oxidative phase, fructose-6P => ribose-5P (M00007)
- Entner-Doudoroff pathway, glucose-6P => glyceraldehyde-3P + pyruvate (M00008)
- Assimilatory sulfate reduction, sulfate => H2S (M00176)
- Denitrification, nitrate => nitrogen (M00529)
- Phosphate acetyltransferase-acetate kinase pathway, acetyl-CoA => acetate (M00579)
- CAM (Crassulacean acid metabolism), light (M00169)

Related pathways
- Glycolysis / Gluconeogenesis; Citrate cycle (TCA cycle); Pentose phosphate pathway; Fructose and mannose metabolism; Ascorbate and aldarate metabolism; Purine metabolism; Glycine, serine and threonine metabolism; Lysine biosynthesis; Lysine degradation; Tyrosine metabolism; Phenylalanine metabolism; Chlorocyclohexane and chlorobenzene degradation; Benzoate degradation; Phosphonate and phosphinate metabolism; Inositol phosphate metabolism; Pyruvate metabolism; Xylene degradation; Chloroalkane and chloroalkene degradation; Naphthalene degradation; Aminobenzoate degradation; Glyoxylate and dicarboxylate metabolism; Nitrotoluene degradation; Styrene degradation; Methane metabolism; Carbon fixation by Calvin cycle; Other carbon fixation pathways; Vitamin B6 metabolism; Nicotinate and nicotinamide metabolism; Pinene, camphor and geraniol degradation; Nitrogen metabolism; Sulfur metabolism; Caprolactam degradation
